# Quorum sensing - Bifidobacterium animalis RH
KEGG pathway banm02024
Organism: Bifidobacterium animalis RH (Prokaryotes > Bacteria > Actinomycetota > Bifidobacterium)
Genes are placed on KEGG's reference pathway by orthology. The organism may not use every step.
Class: Cellular Processes > Cellular community - prokaryotes

Quorum sensing (QS) is a regulatory system that allows bacteria to share information about cell density and adjust gene expression accordingly. All QS bacteria produce and release chemical signal molecules called autoinducers (AIs) that increase in concentration as a function of cell density. The most commonly studied AIs belong to one of the following three categories: acylated homoserine lactones, also referred to as AI-1, used by Gram-negative bacteria; peptide signals, used by Gram-positive bacteria; and AI-2, used by both Gram-negative and Gram-positive bacteria. QS can be divided into at least 4 steps: production of AIs by the bacterial cell; release of AIs, either actively or passively, into the surrounding environment; recognition of AIs by specific receptors; and leading to changes in gene regulation once they exceed a threshold concentration. The processes controlled by QS include virulence, competence, conjugation, antibiotic production, motility, sporulation, and biofilm formation.

Interactions and regulation (reference wiring, genes placed by orthology)
* EN10_02970 [luxS] is linked to R-THMF (relation type not given).

Genes
* EN10_02970: S-ribosylhomocysteinase [K07173; EC 4.4.1.21]
* EN10_03980: anthranilate synthase [K01657; EC 4.1.3.27]
* EN10_07005: multidrug MFS transporter [K12990; EC 2.4.1.-]
* EN10_07040: glycosyl transferase family 2 [K12990; EC 2.4.1.-]
* EN10_07095: glycosyl transferase family 2 [K12990; EC 2.4.1.-]
* EN10_07100: glycosyl transferase family 2 [K12990; EC 2.4.1.-]
* EN10_01710: phospho-2-dehydro-3-deoxyheptonate aldolase [K01626; EC 2.5.1.54]
* EN10_01720: phospho-2-dehydro-3-deoxyheptonate aldolase [K01626; EC 2.5.1.54]
* EN10_02245: amino acid transporter [K20265]
* EN10_00700: branched-chain amino acid ABC transporter substrate-binding protein [K01999]
* EN10_00900: branched-chain amino acid ABC transporter substrate-binding protein [K01999]
* EN10_00680: branched-chain amino acid ABC transporter permease [K01997]
* EN10_00685: branched-chain amino acid ABC transporter permease [K01998]
* EN10_00690: branched-chain amino acid ABC transporter ATP-binding protein [K01995]
* EN10_00695: branched-chain amino acid ABC transporter ATPase [K01996]
* EN10_03450: AMP-binding protein [K01897; EC 6.2.1.3]
* EN10_03915: AMP-binding protein [K01897; EC 6.2.1.3]
* EN10_04580: AMP-binding protein [K01897; EC 6.2.1.3]
* EN10_07115: AMP-binding protein [K01897; EC 6.2.1.3]
* EN10_06875: Crp/Fnr family transcriptional regulator [K10914]
* EN10_07335: beta-mannosidase [K01218; EC 3.2.1.78]
* EN10_05805: ABC transporter substrate-binding protein [K15580]
* EN10_06520: ABC transporter [K15580]
* EN10_05800: ABC transporter permease [K15581]
* EN10_05795: peptide ABC transporter permease [K15582]
* EN10_05790: diguanylate cyclase [K10823, K15583]
* EN10_02840: ABC transporter substrate-binding protein [K02035]
* EN10_06070: peptide ABC transporter substrate-binding protein [K02035]
* EN10_07400: ABC transporter substrate-binding protein [K02035]
* EN10_02845: ABC transporter permease [K02033]
* EN10_06060: peptide ABC transporter permease [K02033]
* EN10_02850: ABC transporter permease [K02034]
* EN10_06055: peptide ABC transporter permease [K02034]
* EN10_02855: diguanylate cyclase [K02031]
* EN10_06050: peptide ABC transporter ATPase [K02031]
* EN10_02860: peptide ABC transporter ATPase [K02032]
* EN10_08215: membrane protein [K03217]
* EN10_01565: preprotein translocase subunit SecE [K03073]
* EN10_04305: preprotein translocase subunit SecG [K03075]
* EN10_02040: preprotein translocase subunit SecY [K03076]
* EN10_04150: preprotein translocase subunit YajC [K03210]
* EN10_05625: preprotein translocase subunit SecA [K03070; EC 7.4.2.8]
* EN10_00970: cell division protein FtsY [K03110]
* EN10_01380: signal recognition particle [K03106; EC 3.6.5.4]
